AGORA2 Escherichia coli O157 H7 str EC4191: CoA synthesis
Organism: Escherichia coli O157 H7 str EC4191
12 reactions and 11 genes.

reaction | equation | compartment | EC | gene rule | PMID
MOHMT: 3-methyl-2-oxobutanoate hydroxymethyltransferase | 3-methyl-2-oxobutanoate + Water + 5,10-Methylenetetrahydrofolate => 2-Dehydropantoate + 5,6,7,8-Tetrahydrofolate | cytosol | 2.1.2.11 | 702434.4.2324.peg | -
DPR: 2-dehydropantoate 2-reductase | 2-Dehydropantoate + proton + Nicotinamide adenine dinucleotide phosphate - reduced => Nicotinamide adenine dinucleotide phosphate + (R)-Pantoate | cytosol | 1.1.1.169 | 702434.4.1654.peg | -
PANTS: pantothenate synthase | beta-alanine + ATP + (R)-Pantoate => AMP + proton + (R)-Pantothenate + Diphosphate | cytosol | 6.3.2.1 | 702434.4.2325.peg | -
PNTK: Pantothenate Kinase | ATP + (R)-Pantothenate => D-4-Phosphopantothenate + ADP + proton | cytosol | 2.7.1.33 | 702434.4.4737_7.peg | -
PPNCL3: Phosphopantothenate-Cysteine Ligase | D-4-Phosphopantothenate + ATP + L-cysteine => N-((R)-4-Phosphopantothenoyl)-L-cysteine + AMP + proton + Diphosphate | cytosol | 6.3.2.-, 6.3.2.5 | EC4191_RS0110905 | -
PPCDC: Phosphopantothenoylcysteine Decarboxylase | N-((R)-4-Phosphopantothenoyl)-L-cysteine + proton => Carbon dioxide + Pantetheine 4-phosphate | cytosol | 4.1.1.36 | 702434.4.2191.peg | -
PTPAT: Phosphopantetheine Adenylyltransferase (Ec 2.7.7.3) | ATP + proton + Pantetheine 4-phosphate => Dephospho-CoA + Diphosphate | cytosol | - | 702434.4.2196_15.peg | -
DPCOAK: Dephospho Coenzyme A Kinase | ATP + Dephospho-CoA => ADP + Coenzyme A + proton | cytosol | 2.7.1.24 | 702434.4.2356_12.peg | -
r0578: ATP:Pantothenate 4-Phosphotransferase | ATP + pantetheine <=> ADP + proton + Pantetheine 4-phosphate | cytosol | 2.7.1.33 | 702434.4.4737_7.peg | -
r0671: (R)-4-Phosphopantothenate:L-Cysteine Ligase Ec:6.3.2.5 | D-4-Phosphopantothenate + CTP + L-cysteine => N-((R)-4-Phosphopantothenoyl)-L-cysteine + CMP + proton + Diphosphate | cytosol | 6.3.2.5 | 702434.4.2191.peg | -
ACPS1: acyl-carrier protein synthase | apoprotein + Coenzyme A => acyl carrier protein + proton + adenosine 3,5-bismonophosphate(4-) | cytosol | 2.7.8.7 | EC4191_RS0102850 or EC4191_RS0122880 | -
ACPpds: [acyl-carrier-protein] phosphodiesterase | acyl carrier protein + Water => apoprotein + proton + Pantetheine 4-phosphate | cytosol | 3.1.4.14 | EC4191_RS0108155 | -

Genes: EC4191_RS0102850, EC4191_RS0122880, EC4191_RS0108155, 702434.4.2356_12.peg, 702434.4.1654.peg, 702434.4.2324.peg, 702434.4.2325.peg, 702434.4.4737_7.peg, 702434.4.2191.peg, EC4191_RS0110905, 702434.4.2196_15.peg